One subsystem of SRR9205684.asm1 (Gibbons-Lab/2021_microbiome_course_data), a genome-scale metabolic model of an organism or community that the file does not name: 6 reactions and 6 genes.
The model file names no subsystems; reactions are grouped by the subsystem or pathway that their identifiers have in BiGG, VMH, KEGG or MetaCyc, so a group may be only a fragment of its pathway.

1. Beta-glucosidase, EC 3.2.1.21, 3.2.1.74
   Cellobiose + H2O ⇌ 2 D-Glucose  (cytosol)
   Genes: k141_100_103 or k141_138_49

2. Maltose 6  phosphate glucosidase, EC 3.2.1.122
   H2O + Maltose 6'-phosphate ⇌ D-Glucose 6-phosphate + D-Glucose  (cytosol)

3. Beta-glucoside kinase
   ATP + Cellobiose + H2O → ADP + D-Glucose 6-phosphate + D-Glucose + H+  (cytosol)
   Genes: k141_66_74

4. Alpha glucosidase, EC 3.2.1.20
   H2O + Maltose → 2 D-Glucose  (cytosol)
   Genes: k141_78_17

5. Maltose phosphorylase, EC 2.4.1.8
   Maltose + Phosphate → Beta D Glucose 1 phosphate + D-Glucose  (cytosol)
   Genes: k141_140_64

6. PGMT_2
   Beta D Glucose 1 phosphate → D-Glucose 6-phosphate  (cytosol)
   Genes: k141_46_140

Genes: k141_100_103, k141_138_49, k141_66_74, k141_78_17, k141_140_64, k141_46_140

Subsystem: Starch and sucrose metabolism